28127.0 (lanl/friendlyNets): Exchange and demand reactions
Organism: Hoylesella buccalis
68 reactions.

Boundary reactions, extracellular space, both ways: H+; Adenosine; Urea; Pb; Deoxyuridine; PPi; Cd2+; Cbl; Inosine; Cytidine; Ca2+; Cu2+; Thymidine; chromate; K+; Phosphate; Deoxyadenosine; Zn2+; Uridine; D-Glucose; Deoxycytidine; Xylose; Deoxyguanosine; XAN; Deoxyinosine; Galactose; Fe2+; Na+; Phosphonate; Guanosine; Cl-; Hg2+; L-Fucose; Vitamin B12; Choline; Uracil; L-Lysine; Adenine; Calomide; H2O; Mg; fe3; O2; CO2.
Boundary reactions, cytosol, leaves the system: Biomass; glycogen(n-1); S-Adenosyl-4-methylthio-2-oxobutanoate.
Boundary reactions, extracellular space, enters the system: Thiamin; Mn2+; gly-pro-L; Spermidine; L-Histidine; Gly-Met; GSH; meso-2,6-Diaminopimelate; Co2+; Putrescine; Ala-Leu; 8-Amino-7-oxononanoate; Heme; Dephospho-CoA; L-Isoleucine; L-Valine; L-Arginine; S-Adenosyl-L-methionine; 1,2-Diacyl-sn-glycerol dioctadecanoyl.
Boundary reactions, extracellular space, leaves the system: 7-8-Diaminononanoate; 2-Oxobutyrate.